One subsystem of AGORA2 Clostridium bolteae 90B7, a genome-scale metabolic model of Clostridium bolteae 90B7, version 2.01: 19 reactions and 27 genes.

- cytosine + H2O + H+ -> Ammonium + uracil in the cytosol. Cytosine Deaminase (EC 3.5.4.1), encoded by WP_002566958.1.
- phosphate + Uridine <-> alpha-D-Ribose 1-phosphate + uracil in the cytosol. Pyrimidine-Nucleoside Phosphorylase (Uracil) (EC 2.4.2.2, 2.4.2.3), encoded by (WP_002564726.1 or HMPREF1096_RS02275) or (HMPREF1096_RS17680 or WP_002567762.1).
- cytosine + alpha-D-Ribose 1-phosphate <-> Cytidine + phosphate in the cytosol. pyrimidine nucleoside phosphorylase cytosine (EC 2.4.2.2), encoded by WP_002564726.1 or HMPREF1096_RS02275.
- Cytidine + H2O + H+ -> Ammonium + Uridine in the cytosol. Cytidine Deaminase (EC 3.5.4.5), encoded by (HMPREF1096_RS02280 or WP_002564727.1) or (HMPREF1096_RS21665 or WP_002568855.1 or HMPREF1096_RS23175).
- dCMP + H2O + H+ -> dUMP + Ammonium in the cytosol. dCMP deaminase irreversible, encoded by WP_002566702.1 or HMPREF1096_RS12335.
- dUMP + H2O -> Deoxyuridine + phosphate in the cytosol. 5-Nucleotidase (dUMP) (EC 3.1.3.5, 3.1.3.89), encoded by HMPREF1096_RS25370.
- dCTP + 2 H2O -> dUMP + Ammonium + Diphosphate in the cytosol. dCTP aminohydrolase (dUMP-forming), encoded by HMPREF1096_RS02280 or WP_002564727.1.
- 5,6-dihydrouracil + H2O -> N-carbamoyl-beta-alaninate + H+ in the cytosol. Dihydropyrimidinase (5, 6-Dihydrouracil) (EC 3.5.2.2), encoded by WP_002565094.1 or WP_002569601.1 or WP_002564883.1 or HMPREF1096_RS03055 or HMPREF1096_RS26975 or HMPREF1096_RS04110.
- dUTP + H2O -> dUMP + H+ + Diphosphate in the cytosol. DUTP Diphosphatase (EC 3.6.1.-, 3.6.1.23, 3.6.1.9), encoded by (WP_002569876.1 or HMPREF1096_RS28350) or (WP_002569744.1 or HMPREF1096_RS27680).
- 5-Methylcytosine + H2O + H+ -> Ammonium + Thymine in the cytosol. 5-Methylcytosine aminohydrolase (EC 3.5.4.1), encoded by WP_002566958.1.
- H+ + NADH + Thymine -> 5,6-dihydrothymine + NAD+ in the cytosol. 5, 6-Dihydrothymine:NAD+ Oxidoreductase (EC 1.3.1.1), encoded by WP_002564674.1 or HMPREF1096_RS02005.
- 5,6-dihydrothymine + H2O -> 3-Ureidoisobutyrate + H+ in the cytosol. Dihydropyrimidinase (Dihydrothymine) (EC 3.5.2.2), encoded by HMPREF1096_RS03055 or WP_002569601.1 or WP_002564883.1 or WP_002565094.1 or HMPREF1096_RS04110 or HMPREF1096_RS26975.
- dCMP + H2O -> Deoxycytidine + phosphate in the cytosol. 5-Nucleotidase (dCMP) (EC 3.1.3.5, 3.1.3.89), encoded by HMPREF1096_RS25370.
- Deoxycytidine + H2O + H+ -> Deoxyuridine + Ammonium in the cytosol. Deoxycytidine Deaminase (EC 3.5.4.5), encoded by (WP_002564727.1 or HMPREF1096_RS02280) or (HMPREF1096_RS21665 or WP_002568855.1 or HMPREF1096_RS23175).
- CMP + H2O -> Cytidine + phosphate in the cytosol. 5-Nucleotidase (CMP) (EC 3.1.3.5, 3.1.3.91), encoded by HMPREF1096_RS25370.
- dTMP + H2O -> phosphate + Thymidine in the cytosol. 5-Nucleotidase (dTMP) (EC 3.1.3.35, 3.1.3.5, 3.1.3.89), encoded by HMPREF1096_RS25370.
- H2O + P1,P4-Bis(5-uridyl) tetraphosphate; UppppU <-> 2 H+ + UMP + UTP in the cytosol. P1,P4-Bis(5-nucleosyl)-tetraphosphate nucleotidohydrolase (EC 3.6.1.17), encoded by HMPREF1096_RS10565 or HMPREF1096_RS08090.
- H2O + UMP -> phosphate + Uridine in the cytosol. 5-Nucleotidase (UMP) (EC 3.1.3.5), encoded by HMPREF1096_RS25370.
- 5,6-dihydrouracil + NAD+ -> H+ + NADH + uracil in the cytosol. 5, 6-Dihydrouracil:NAD+ Oxidoreductase (EC 1.3.1.1), encoded by WP_002564674.1 or HMPREF1096_RS02005.

Subsystem: Pyrimidine catabolism